Biosynthesis of unsaturated fatty acids in Saccharomyces cerevisiae S288C
Subsystem of The Consensus Genome-Scale Metabolic Model of Yeast (hongzhonglu/yeast_GEM_multi_omics_analysis), a genome-scale metabolic model of Saccharomyces cerevisiae S288C. It holds 79 reactions and 11 genes.

reaction | equation | compartment | EC | gene rule | PMID
acetyl-CoA C-acyltransferase (palmitoyl-CoA) | 3-oxooctadecanoyl-CoA + CoA -> acetyl-CoA + palmitoyl-CoA | peroxisome | 2.3.1.16 | POT1 [YIL160C] | -
acyl-CoA oxidase (hexadecanoyl-CoA) | oxygen + palmitoyl-CoA -> hexadec-2-enoyl-CoA + hydrogen peroxide | peroxisome | 1.3.3.6 | POX1 [YGL205W] | -
peroxisomal acyl-CoA thioesterase | H2O + palmitoyl-CoA -> CoA + H+ + palmitate | peroxisome | 3.1.2.2 | TES1 [YJR019C] | -
acetyl-CoA C-acyltransferase (tetracosanoyl-CoA) | 3-oxohexacosanoyl-CoA + CoA -> acetyl-CoA + tetracosanoyl-CoA | peroxisome | 2.3.1.16 | POT1 [YIL160C] | -
acyl-CoA oxidase (tetracosanoyl-CoA) | oxygen + tetracosanoyl-CoA -> hydrogen peroxide + trans-tetracos-2-enoyl-CoA | peroxisome | 1.3.3.6 | POX1 [YGL205W] | -
acetyl-CoA C-acyltransferase (myristoyl-CoA) | 3-oxopalmitoyl-CoA + CoA -> acetyl-CoA + myristoyl-CoA | peroxisome | 2.3.1.16 | POT1 [YIL160C] | -
acyl-CoA oxidase (tetradecanoyl-CoA) | myristoyl-CoA + oxygen -> hydrogen peroxide + trans-tetradec-2-enoyl-CoA | peroxisome | 1.3.3.6 | POX1 [YGL205W] | -
peroxisomal acyl-CoA thioesterase | H2O + myristoyl-CoA -> CoA + H+ + myristate | peroxisome | 3.1.2.2 | TES1 [YJR019C] | -
acetyl-CoA C-acyltransferase (lauroyl-CoA) | 3-oxotetradecanoyl-CoA + CoA -> acetyl-CoA + lauroyl-CoA | peroxisome | 2.3.1.16 | POT1 [YIL160C] | -
acyl-CoA oxidase (dodecanoyl-CoA) | lauroyl-CoA + oxygen -> hydrogen peroxide + trans-dodec-2-enoyl-CoA | peroxisome | 1.3.3.6 | POX1 [YGL205W] | -
peroxisomal acyl-CoA thioesterase | H2O + lauroyl-CoA -> CoA + H+ + laurate | peroxisome | 3.1.2.2 | TES1 [YJR019C] | -
acetyl-CoA C-acyltransferase (octanoyl-CoA) | 3-oxodecanoyl-CoA + CoA -> acetyl-CoA + octanoyl-CoA | peroxisome | 2.3.1.16 | POT1 [YIL160C] | -
peroxisomal acyl-CoA thioesterase | H2O + octanoyl-CoA -> CoA + H+ + octanoate | peroxisome | 3.1.2.2 | TES1 [YJR019C] | -
acyl-CoA oxidase (octanoyl-CoA) | octanoyl-CoA + oxygen -> hydrogen peroxide + trans-oct-2-enoyl-CoA | peroxisome | 1.3.3.6 | POX1 [YGL205W] | -
acetyl-CoA C-acyltransferase (decanoyl-CoA) | 3-oxolauroyl-CoA + CoA -> acetyl-CoA + decanoyl-CoA | peroxisome | 2.3.1.16 | POT1 [YIL160C] | -
acyl-CoA oxidase (decanoyl-CoA) | decanoyl-CoA + oxygen -> hydrogen peroxide + trans-dec-2-enoyl-CoA | peroxisome | 1.3.3.6 | POX1 [YGL205W] | -
peroxisomal acyl-CoA thioesterase | decanoyl-CoA + H2O -> CoA + decanoate + H+ | peroxisome | 3.1.2.2 | TES1 [YJR019C] | -
acyl-CoA oxidase (hexacosanoyl-CoA) | hexacosanoyl-CoA + oxygen -> hydrogen peroxide + trans-hexacos-2-enoyl-CoA | peroxisome | 1.3.3.6 | POX1 [YGL205W] | -
3-oxoacyl-ACP reductase (3-hydroxybutanoyl-ACP) | H+ + NADPH + acetoacetyl-ACP -> NADP(+) + 3-hydroxybutanoyl-ACP | mitochondrion | 1.1.1.100 | OAR1 [YKL055C] | -
3-oxoacyl-ACP reductase (3-hydroxyhexanoyl-ACP) | H+ + NADPH + 3-oxo-hexanoyl-ACP -> NADP(+) + 3-hydroxyhexanoyl-ACP | mitochondrion | 1.1.1.100 | OAR1 [YKL055C] | -
3-oxoacyl-ACP reductase (3-hydroxyoctanoyl-ACP) | H+ + NADPH + 3-oxo-octanoyl-ACP -> NADP(+) + 3-hydroxyoctanoyl-ACP | mitochondrion | 1.1.1.100 | OAR1 [YKL055C] | -
elongase I (3-oxotetradecanoyl-CoA) | lauroyl-CoA + malonyl-CoA + H+ -> CO2 + CoA + 3-oxotetradecanoyl-CoA | endoplasmic reticulum membrane | 2.3.1.199 | ELO1 [YJL196C] | -
B-ketoacyl-CoA reductase ((S)-3-hydroxytetradecanoyl-CoA) | H+ + 3-oxotetradecanoyl-CoA + NADPH -> NADP(+) + (S)-3-hydroxytetradecanoyl-CoA | endoplasmic reticulum membrane | 1.1.1.330 | IFA38 [YBR159W] | -
B-hydroxyacyl-CoA dehydratase (trans-tetradec-2-enoyl-CoA) | (S)-3-hydroxytetradecanoyl-CoA <-> H2O + trans-tetradec-2-enoyl-CoA | endoplasmic reticulum membrane | 4.2.1.134 | PHS1 [YJL097W] | -
trans-2-enoyl-CoA reductase (n-C14:0CoA) | H+ + NADPH + trans-tetradec-2-enoyl-CoA -> myristoyl-CoA + NADP(+) | endoplasmic reticulum membrane | 1.3.1.93 | TSC13 [YDL015C] | -
elongase I (3-oxopalmitoyl-CoA) | malonyl-CoA + H+ + myristoyl-CoA -> CO2 + CoA + 3-oxopalmitoyl-CoA | endoplasmic reticulum membrane | 2.3.1.199 | ELO1 [YJL196C] | -
B-ketoacyl-CoA reductase ((S)-3-hydroxypalmitoyl-CoA) | H+ + 3-oxopalmitoyl-CoA + NADPH -> NADP(+) + (S)-3-hydroxypalmitoyl-CoA | endoplasmic reticulum membrane | 1.1.1.330 | IFA38 [YBR159W] | -
B-hydroxyacyl-CoA dehydratase (trans-hexadec-2-enoyl-CoA) | (S)-3-hydroxypalmitoyl-CoA <-> H2O + trans-hexadec-2-enoyl-CoA | endoplasmic reticulum membrane | 4.2.1.134 | PHS1 [YJL097W] | -
trans-2-enoyl-CoA reductase (n-C16:0CoA) | H+ + NADPH + trans-hexadec-2-enoyl-CoA -> palmitoyl-CoA + NADP(+) | endoplasmic reticulum membrane | 1.3.1.93 | TSC13 [YDL015C] | -
elongase II (3-oxooctadecanoyl-CoA) | malonyl-CoA + H+ + palmitoyl-CoA -> CO2 + CoA + 3-oxooctadecanoyl-CoA | endoplasmic reticulum membrane | 2.3.1.199 | ELO2 [YCR034W] | -
B-ketoacyl-CoA reductase (3-hydroxyoctadecanoyl-CoA) | H+ + 3-oxooctadecanoyl-CoA + NADPH -> NADP(+) + 3-hydroxyoctadecanoyl-CoA | endoplasmic reticulum membrane | 1.1.1.330 | IFA38 [YBR159W] | -
B-hydroxyacyl-CoA dehydratase (trans-octadec-2-enoyl-CoA) | 3-hydroxyoctadecanoyl-CoA <-> H2O + trans-octadec-2-enoyl-CoA | endoplasmic reticulum membrane | 4.2.1.134 | PHS1 [YJL097W] | -
trans-2-enoyl-CoA reductase (n-C18:0CoA) | H+ + NADPH + trans-octadec-2-enoyl-CoA -> stearoyl-CoA + NADP(+) | endoplasmic reticulum membrane | 1.3.1.93 | TSC13 [YDL015C] | -
elongase II or III (3-oxoicosanoyl-CoA) | malonyl-CoA + H+ + stearoyl-CoA -> CO2 + CoA + 3-oxoicosanoyl-CoA | endoplasmic reticulum membrane | 2.3.1.199 | ELO2 [YCR034W] or ELO3 [YLR372W] | -
B-ketoacyl-CoA reductase (3-hydroxyicosanoyl-CoA) | H+ + 3-oxoicosanoyl-CoA + NADPH -> NADP(+) + 3-hydroxyicosanoyl-CoA | endoplasmic reticulum membrane | 1.1.1.330 | IFA38 [YBR159W] | -
B-hydroxyacyl-CoA dehydratase (trans-icos-2-enoyl-CoA) | 3-hydroxyicosanoyl-CoA <-> H2O + trans-icos-2-enoyl-CoA | endoplasmic reticulum membrane | 4.2.1.134 | PHS1 [YJL097W] | -
trans-2-enoyl-CoA reductase (n-C20:0CoA) | H+ + NADPH + trans-icos-2-enoyl-CoA -> icosanoyl-CoA + NADP(+) | endoplasmic reticulum membrane | 1.3.1.93 | TSC13 [YDL015C] | -
elongase II or III (3-oxodocosanoyl-CoA) | malonyl-CoA + H+ + icosanoyl-CoA -> CO2 + CoA + 3-oxodocosanoyl-CoA | endoplasmic reticulum membrane | 2.3.1.199 | ELO2 [YCR034W] or ELO3 [YLR372W] | -
B-ketoacyl-CoA reductase (3-hydroxydocosanoyl-CoA) | H+ + 3-oxodocosanoyl-CoA + NADPH -> NADP(+) + 3-hydroxydocosanoyl-CoA | endoplasmic reticulum membrane | 1.1.1.330 | IFA38 [YBR159W] | -
B-hydroxyacyl-CoA dehydratase (trans-docos-2-enoyl-CoA) | 3-hydroxydocosanoyl-CoA <-> H2O + trans-docos-2-enoyl-CoA | endoplasmic reticulum membrane | 4.2.1.134 | PHS1 [YJL097W] | -
trans-2-enoyl-CoA reductase (n-C22:0CoA) | H+ + NADPH + trans-docos-2-enoyl-CoA -> docosanoyl-CoA + NADP(+) | endoplasmic reticulum membrane | 1.3.1.93 | TSC13 [YDL015C] | -
elongase II or III (3-oxotetracosanoyl-CoA) | malonyl-CoA + H+ + docosanoyl-CoA -> CO2 + CoA + 3-oxotetracosanoyl-CoA | endoplasmic reticulum membrane | 2.3.1.199 | ELO2 [YCR034W] or ELO3 [YLR372W] | -
B-ketoacyl-CoA reductase (3-hydroxytetracosanoyl-CoA) | H+ + 3-oxotetracosanoyl-CoA + NADPH -> NADP(+) + 3-hydroxytetracosanoyl-CoA | endoplasmic reticulum membrane | 1.1.1.330 | IFA38 [YBR159W] | -
B-hydroxyacyl-CoA dehydratase (trans-tetracos-2-enoyl-CoA) | 3-hydroxytetracosanoyl-CoA <-> H2O + trans-tetracos-2-enoyl-CoA | endoplasmic reticulum membrane | 4.2.1.134 | PHS1 [YJL097W] | -
trans-2-enoyl-CoA reductase (n-C24:0CoA) | H+ + NADPH + trans-tetracos-2-enoyl-CoA -> tetracosanoyl-CoA + NADP(+) | endoplasmic reticulum membrane | 1.3.1.93 | TSC13 [YDL015C] | -
elongase III (3-oxohexacosanoyl-CoA) | malonyl-CoA + H+ + tetracosanoyl-CoA -> CO2 + CoA + 3-oxohexacosanoyl-CoA | endoplasmic reticulum membrane | 2.3.1.199 | ELO3 [YLR372W] | -
B-ketoacyl-CoA reductase ((S)-3-hydroxyhexacosanoyl-CoA) | H+ + 3-oxohexacosanoyl-CoA + NADPH -> NADP(+) + (S)-3-hydroxyhexacosanoyl-CoA | endoplasmic reticulum membrane | 1.1.1.330 | IFA38 [YBR159W] | -
B-hydroxyacyl-CoA dehydratase (trans-hexacos-2-enoyl-CoA) | (S)-3-hydroxyhexacosanoyl-CoA <-> H2O + trans-hexacos-2-enoyl-CoA | endoplasmic reticulum membrane | 4.2.1.134 | PHS1 [YJL097W] | -
trans-2-enoyl-CoA reductase (n-C26:0CoA) | H+ + NADPH + trans-hexacos-2-enoyl-CoA -> NADP(+) + hexacosanoyl-CoA | endoplasmic reticulum membrane | 1.3.1.93 | TSC13 [YDL015C] | -
stearoyl-CoA desaturase (n-C18:0CoA -> n-C18:1CoA), ER membrane | H+ + stearoyl-CoA + oxygen + NADH -> 2 H2O + NAD + oleoyl-CoA | endoplasmic reticulum membrane | 1.14.19.1 | OLE1 [YGL055W] | -
palmitoyl-CoA desaturase (n-C16:0CoA -> n-C16:1CoA), ER membrane | H+ + palmitoyl-CoA + oxygen + NADH -> 2 H2O + palmitoleoyl-CoA(4-) + NAD | endoplasmic reticulum membrane | 1.14.19.1 | OLE1 [YGL055W] | -
peroxisomal acyl-CoA thioesterase (16:1) | H2O + palmitoleoyl-CoA(4-) -> CoA + H+ + palmitoleate | peroxisome | 3.1.2.2 | TES1 [YJR019C] | -
peroxisomal acyl-CoA thioesterase (18:1) | H2O + oleoyl-CoA -> CoA + H+ + oleate | peroxisome | 3.1.2.2 | TES1 [YJR019C] | -
acyl-CoA oxidase (palmitoleoyl-CoA) | oxygen + palmitoleoyl-CoA(4-) -> hydrogen peroxide + trans-2,cis-9-hexadecadienoyl-CoA | peroxisome | 1.3.3.6 | POX1 [YGL205W] | -
acyl-CoA oxidase (oleoyl-CoA) | oleoyl-CoA + oxygen -> hydrogen peroxide + trans-2,cis-9-octadecadienoyl-CoA | peroxisome | 1.3.3.6 | POX1 [YGL205W] | -
acetyl-CoA C-acyltransferase (acetyl-CoA) | CoA + acetoacetyl-CoA -> 2 acetyl-CoA | peroxisome | 2.3.1.16 | POT1 [YIL160C] | -
acetyl-CoA C-acyltransferase (butanoyl-CoA) | CoA + 3-oxohexanoyl-CoA -> acetyl-CoA + butanoyl-CoA | peroxisome | 2.3.1.16 | POT1 [YIL160C] | -
peroxisomal acyl-CoA thioesterase (4:0) | H2O + butanoyl-CoA -> CoA + H+ + butyrate | peroxisome | 3.1.2.2 | TES1 [YJR019C] | -
acyl-CoA oxidase (butanoyl-CoA) | oxygen + butanoyl-CoA -> hydrogen peroxide + but-2-enoyl-CoA | peroxisome | 1.3.3.6 | POX1 [YGL205W] | -
acetyl-CoA C-acyltransferase (hexanoyl-CoA) | CoA + 3-oxooctanoyl-CoA -> acetyl-CoA + hexanoyl-CoA | peroxisome | 2.3.1.16 | POT1 [YIL160C] | -
peroxisomal acyl-CoA thioesterase (6:0) | H2O + hexanoyl-CoA -> CoA + H+ + hexanoate | peroxisome | 3.1.2.2 | TES1 [YJR019C] | -
acyl-CoA oxidase (hexanoyl-CoA) | oxygen + hexanoyl-CoA -> hydrogen peroxide + trans-hex-2-enoyl-CoA | peroxisome | 1.3.3.6 | POX1 [YGL205W] | -
acetyl-CoA C-acyltransferase (stearoyl-CoA) | CoA + 3-oxoicosanoyl-CoA -> acetyl-CoA + stearoyl-CoA | peroxisome | 2.3.1.16 | POT1 [YIL160C] | -
acyl-CoA oxidase (octadecanoyl-CoA) | oxygen + stearoyl-CoA -> hydrogen peroxide + trans-octadec-2-enoyl-CoA | peroxisome | 1.3.3.6 | POX1 [YGL205W] | -
peroxisomal acyl-CoA thioesterase | H2O + stearoyl-CoA -> CoA + H+ + stearate | peroxisome | 3.1.2.2 | TES1 [YJR019C] | -
acetyl-CoA C-acyltransferase (icosanoyl-CoA) | CoA + 3-oxodocosanoyl-CoA -> acetyl-CoA + icosanoyl-CoA | peroxisome | 2.3.1.16 | POT1 [YIL160C] | -
acyl-CoA oxidase (icosanoyl-CoA) | oxygen + icosanoyl-CoA -> hydrogen peroxide + trans-icos-2-enoyl-CoA | peroxisome | 1.3.3.6 | POX1 [YGL205W] | -
acetyl-CoA C-acyltransferase (docosanoyl-CoA) | CoA + 3-oxotetracosanoyl-CoA -> acetyl-CoA + docosanoyl-CoA | peroxisome | 2.3.1.16 | POT1 [YIL160C] | -
acyl-CoA oxidase (docosanoyl-CoA) | oxygen + docosanoyl-CoA -> hydrogen peroxide + trans-docos-2-enoyl-CoA | peroxisome | 1.3.3.6 | POX1 [YGL205W] | -
acetyl-CoA C-acyltransferase (cis-tetradec-7-enoyl-CoA) | CoA + 3-oxo-cis-hexadec-9-enoyl-CoA -> acetyl-CoA + cis-tetradec-7-enoyl-CoA | peroxisome | 2.3.1.16 | POT1 [YIL160C] | -
acyl-CoA oxidase (cis-tetradec-7-enoyl-CoA) | oxygen + cis-tetradec-7-enoyl-CoA -> hydrogen peroxide + trans-2,cis-7-tetradecadienoyl-CoA | peroxisome | 1.3.3.6 | POX1 [YGL205W] | -
acetyl-CoA C-acyltransferase (cis-dodec-5-enoyl-CoA) | CoA + 3-oxo-cis-tetradec-7-enoyl-CoA -> acetyl-CoA + cis-dodec-5-enoyl-CoA | peroxisome | 2.3.1.16 | POT1 [YIL160C] | -
acyl-CoA oxidase (cis-dodec-5-enoyl-CoA) | oxygen + cis-dodec-5-enoyl-CoA -> hydrogen peroxide + trans-2,cis-5-dodecadienoyl-CoA | peroxisome | 1.3.3.6 | POX1 [YGL205W] | -
acetyl-CoA C-acyltransferase (cis-dec-3-enoyl-CoA) | CoA + 3-oxo-cis-dodec-5-enoyl-CoA -> acetyl-CoA + cis-dec-3-enoyl-CoA | peroxisome | 2.3.1.16 | POT1 [YIL160C] | -
acetyl-CoA C-acyltransferase (cis-hexadec-7-enoyl-CoA) | CoA + 3-oxo-cis-octadec-9-enoyl-CoA -> acetyl-CoA + cis-hexadec-7-enoyl-CoA | peroxisome | 2.3.1.16 | POT1 [YIL160C] | -
acyl-CoA oxidase (cis-hexadec-7-enoyl-CoA) | oxygen + cis-hexadec-7-enoyl-CoA -> hydrogen peroxide + trans-2,cis-7-hexadecadienoyl-CoA | peroxisome | 1.3.3.6 | POX1 [YGL205W] | -
acetyl-CoA C-acyltransferase (cis-tetradec-5-enoyl-CoA) | CoA + 3-oxo-cis-hexadec-7-enoyl-CoA -> acetyl-CoA + cis-tetradec-5-enoyl-CoA | peroxisome | 2.3.1.16 | POT1 [YIL160C] | -
acyl-CoA oxidase (cis-tetradec-5-enoyl-CoA) | oxygen + cis-tetradec-5-enoyl-CoA -> hydrogen peroxide + trans-2,cis-5-tetradecadienoyl-CoA | peroxisome | 1.3.3.6 | POX1 [YGL205W] | -
acetyl-CoA C-acyltransferase (cis-dodec-3-enoyl-CoA) | CoA + 3-oxo-cis-tetradec-5-enoyl-CoA -> acetyl-CoA + cis-dodec-3-enoyl-CoA | peroxisome | 2.3.1.16 | POT1 [YIL160C] | -

Genes: POT1, POX1, TES1, OAR1, ELO1, ELO2, ELO3, IFA38, PHS1, TSC13, OLE1